Nucleotide Salvage Pathway in Saccharomyces cerevisiae S288C
Subsystem of Results_151012_glucose_0.25_iMM904_NADcorrected_1127_FTHFLm_YPD (tlawrence3/Tasmanian-Devil), a genome-scale metabolic model of Saccharomyces cerevisiae S288C. It holds 47 reactions and 16 genes.
The model file names no subsystems; reactions are grouped by the subsystem or pathway that their identifiers have in BiGG, VMH, KEGG or MetaCyc, so a group may be only a fragment of its pathway.

- AMP + ATP <=> 2 ADP in the cytosol. Adenylate kinase (EC 2.7.4.3), encoded by ADK1.
- AMP + GTP <=> ADP + GDP in the cytosol. Adentylate kinase (GTP) (EC 2.7.4.10, 2.7.4.4), encoded by ADK1.
- ATP => cAMP + Diphosphate in the cytosol. Adenylate cyclase (EC 4.6.1.1), encoded by CYR1.
- cAMP + H2O => AMP + H in the cytosol. 3',5'-cyclic-nucleotide phosphodiesterase (EC 3.1.4.17, 3.1.4.53), encoded by PDE2 or PDE1.
- CMP + H2O => Cytosine + alpha D Ribose 5 phosphate in the cytosol. CMP nucleosidase (EC 3.2.2.10), no gene assigned.
- Cytosine + H2O + H => Ammonium + Uracil in the cytosol. Cytosine deaminase (EC 3.5.4.1), encoded by FCY1.
- Phosphate + Uridine <=> alpha D Ribose 1 phosphate + Uracil in the cytosol. Pyrimidine-nucleoside phosphorylase (uracil) (EC 2.4.2.2, 2.4.2.3), no gene assigned.
- Adenosine + Phosphate <=> Adenine + alpha D Ribose 1 phosphate in the cytosol. Purine-nucleoside phosphorylase (Adenosine) (EC 2.4.2.1), encoded by PNP1.
- Adenine + H2O + H => Hypoxanthine + Ammonium in the cytosol. Adenine deaminase (EC 3.5.4.2), encoded by AAH1.
- Inosine + Phosphate <=> Hypoxanthine + alpha D Ribose 1 phosphate in the cytosol. Purine-nucleoside phosphorylase (Inosine) (EC 2.4.2.1, 2.4.2.15), encoded by PNP1.
- Guanosine + Phosphate <=> Guanine + alpha D Ribose 1 phosphate in the cytosol. Purine-nucleoside phosphorylase (Guanosine) (EC 2.4.2.1, 2.4.2.15), encoded by PNP1.
- Phosphate + Xanthosine <=> alpha D Ribose 1 phosphate + Xanthine in the cytosol. Purine-nucleoside phosphorylase (Xanthosine) (EC 2.4.2.-, 2.4.2.1), encoded by PNP1.
- 5 Phospho alpha D ribose 1 diphosphate + Uracil => Diphosphate + UMP in the cytosol. Uracil phosphoribosyltransferase (EC 2.4.2.9), encoded by FUR1.
- H2O + UMP => Phosphate + Uridine in the cytosol. 5'-nucleotidase (UMP) (EC 3.1.3.5), encoded by SDT1.
- ATP + Uridine => ADP + H + UMP in the cytosol. Uridine kinase  ATPUridine (EC 2.7.1.213, 2.7.1.48), encoded by URK1.
- ATP + UMP <=> ADP + UDP in the cytosol. UMP kinase (EC 2.7.4.14, 2.7.4.22, 2.7.4.4), encoded by URA6.
- GTP + Uridine => GDP + H + UMP in the cytosol. Uridine kinase (GTP:Uridine) (EC 2.7.1.48), encoded by URK1.
- ATP + CMP <=> ADP + CDP in the cytosol. Cytidylate kinase (CMP) (EC 2.7.4.14, 2.7.4.25), no gene assigned.
- ATP + CDP <=> ADP + CTP in the cytosol. Nucleoside-diphosphate kinase (ATP:CDP) (EC 2.7.4.6), encoded by YNK1.
- ATP + dCMP <=> ADP + dCDP in the cytosol. Cytidylate kinase (dCMP) (EC 2.7.4.13, 2.7.4.14, 2.7.4.25), no gene assigned.
- ATP + dCDP <=> ADP + dCTP in the cytosol. Nucleoside-diphosphate kinase (ATP:dCDP) (EC 2.7.4.6), encoded by YNK1.
- dCTP + H2O + H => dUTP + Ammonium in the cytosol. DCTP deaminase (EC 3.5.4.13), encoded by DCD1.
- dUTP + H2O => dUMP + H + Diphosphate in the cytosol. DUTP diphosphatase (EC 3.6.1.-, 3.6.1.23, 3.6.1.9), encoded by DUT1.
- dUMP + H2O => Deoxyuridine + Phosphate in the cytosol. 5'-nucleotidase (dUMP) (EC 3.1.3.5, 3.1.3.89), no gene assigned.
- ATP + Deoxyuridine => ADP + dUMP + H in the cytosol. Deoxyuridine kinase (ATP:Deoxyuridine) (EC 2.7.1.145, 2.7.1.21), no gene assigned.
- ATP + dAMP <=> ADP + dADP in the cytosol. Deoxyadenylate kinase (EC 2.7.4.11, 2.7.4.13, 2.7.4.3), no gene assigned.
- ATP + Inosine => ADP + H + IMP in the cytosol. Insosine kinase (EC 2.7.1.73), no gene assigned.
- ADP + H2O => AMP + H + Phosphate in the cytosol. Nucleoside diphosphatase  ADP (EC 3.1.3, 3.1.3.2, 3.6.1.15), encoded by YND1.
- GDP + H2O => GMP + H + Phosphate in the cytosol. Nucleoside diphosphatase  GDP (EC 3.6.1.42, 3.6.1.5, 3.6.1.6), encoded by YND1.
- ATP + GMP <=> ADP + GDP in the cytosol. Guanylate kinase (GMP:ATP) (EC 2.7.4.8), encoded by GUK1.
- GMP + H2O => Guanosine + Phosphate in the cytosol. 5'-nucleotidase (GMP) (EC 3.1.3.5), no gene assigned.
- ATP + Guanosine => ADP + GMP + H in the cytosol. Guanosine kinase (EC 2.7.1.73), no gene assigned.
- H2O + UDP => H + Phosphate + UMP in the cytosol. Nucleoside diphosphatase  UDP (EC 3.1.3.2, 3.6.1.5, 3.6.1.6), encoded by YND1.
- ATP + UDP <=> ADP + UTP in the cytosol. Nucleoside-diphosphate kinase (ATP:UDP) (EC 2.7.4.6), encoded by YNK1.
- H2O + Xanthosine 5 phosphate => Phosphate + Xanthosine in the cytosol. 5'-nucleotidase (XMP) (EC 3.1.3.5), no gene assigned.
- dCMP + H2O => Deoxycytidine + Phosphate in the cytosol. 5'-nucleotidase (dCMP) (EC 3.1.3.5, 3.1.3.89), no gene assigned.
- CMP + H2O => Cytidine + Phosphate in the cytosol. 5'-nucleotidase (CMP) (EC 3.1.3.5, 3.1.3.91), encoded by SDT1.
- Cytidine + GTP => CMP + GDP + H in the cytosol. Cytidine kinase (GTP) (EC 2.7.1.213, 2.7.1.48), encoded by URK1.
- dAMP + H2O => Deoxyadenosine + Phosphate in the cytosol. 5'-nucleotidase (dAMP) (EC 3.1.3.5, 3.1.3.89), no gene assigned.
- AMP + H2O => Adenosine + Phosphate in the cytosol. 5'-nucleotidase (AMP) (EC 3.1.3.5), no gene assigned.
- GTP + H2O => GDP + H + Phosphate in the cytosol. Nucleoside-triphosphatase (GTP) (EC 3.6.1.15, 3.6.1.5, 3.6.5.1), no gene assigned.
- dGTP + H2O => dGDP + H + Phosphate in the cytosol. Nucleoside triphosphatase  dGTP (EC 3.6.1, 3.6.1.15), no gene assigned.
- ATP + dGMP <=> ADP + dGDP in the cytosol. Deoxyguanylate kinase (dGMP:ATP) (EC 2.7.4.12, 2.7.4.13, 2.7.4.8), encoded by GUK1.
- dGDP + H2O => dGMP + H + Phosphate in the cytosol. Nucleoside diphosphatase  dGDP (EC 3.1.3.5, 3.6.1.6), no gene assigned.
- dGMP + H2O => Deoxyguanosine + Phosphate in the cytosol. 5'-nucleotidase (dGMP) (EC 3.1.3.5, 3.1.3.89), no gene assigned.
- dTMP + H2O => Phosphate + Thymidine in the cytosol. 5'-nucleotidase (dTMP) (EC 3.1.3.35, 3.1.3.5, 3.1.3.89), no gene assigned.
- ATP + Thymidine => ADP + dTMP + H in the cytosol. Thymidine kinase (ATP:thymidine) (EC 2.7.1.145, 2.7.1.21), no gene assigned.

Genes: AAH1, ADK1, CYR1, FCY1, URK1, DCD1, GUK1, DUT1, YND1, YNK1, SDT1, PDE2, PDE1, PNP1, URA6, FUR1